One subsystem of Lactobacillus mucosae strain WCC8 (Tjmoutinho/Lactobacillus), a genome-scale metabolic model of Limosilactobacillus mucosae: 4 reactions and 2 genes.
The model file names no subsystems; reactions are grouped by the subsystem or pathway that their identifiers have in BiGG, VMH, KEGG or MetaCyc, so a group may be only a fragment of its pathway.

1. rxn07875, EC 1.2.1.-, 1.2.1.86
   H2O + NAD + Geranial <=> NADH + 2 H+ + Geranic acid  (cytosol)
   Genes: 97478_._20_._peg_._808

2. rxn07876, EC 1.2.1.-
   H2O + NAD + (R)-(+)-Citronellal <=> NADH + 2 H+ + Citronellate  (cytosol)
   Genes: 97478_._20_._peg_._808

3. rxn07885, EC 1.2.1.-
   H2O + NAD + (S)-(-)-Citronellal <=> NADH + 2 H+ + Citronellate  (cytosol)
   Genes: 97478_._20_._peg_._808

4. 3-hydroxy-5-methylhex-4-enoyl-CoA:NAD+ oxidoreductase, EC 1.1.1.35
   NAD + 3-Hydroxy-5-methylhex-4-enoyl-CoA <=> NADH + H+ + 5-Methyl-3-oxo-4-hexenoyl-CoA  (cytosol)
   Genes: 97478_._20_._peg_._908

Genes: 97478_._20_._peg_._808, 97478_._20_._peg_._908

Subsystem: Geraniol degradation